phospholipid biosynthesis (CL(18:1(9Z)/16:1(9Z)/17:0cycw7c/16:1(9Z)))

Organism: Pseudomonas aeruginosa PAO1
Source: PAMDB

Proteins
Glycerol-3-phosphate acyltransferase (plsB, PA3673)

Metabolites
Coenzyme A; Phosphate; Dihydroxyacetone phosphate; L-Serine; Water; NADP; NADPH; Pyrophosphate; Hydrogen Ion; Cytidine triphosphate; Cytidine monophosphate; PG(16:1(9Z)/16:1(9Z)); Glycerol 3-phosphate; PGP(16:1(9Z)/16:1(9Z)); Stearoyl-CoA; Ethanolamine